Purine metabolism in Francisella tularensis
Subsystem of 263.91 (emmamglass/Bacterial_Pathogens_GENRE_Database), a genome-scale metabolic model of Francisella tularensis. It holds 73 reactions and 84 genes.
The model file names no subsystems; reactions are grouped by the subsystem or pathway that their identifiers have in BiGG, VMH, KEGG or MetaCyc, so a group may be only a fragment of its pathway.
Gene identifiers with a prefix, such as ftu:FTT_1161, appear to be sequence matches in KEGG and can belong to other species.

1. Atp:Damp Phosphotransferase, EC 2.7.4.11, 2.7.4.3
   dAMP + ATP + H+ <-> dADP + ADP  (cytosol)
   Genes: ftu:FTT_1161 or hbu:Hbut_1324

2. Dadp Phosphotransferase, EC 2.7.4.6
   ATP + dADP <-> ADP + dATP  (cytosol)
   Genes: ftl:FTL_1310

3. dATP:pyruvate 2-O-phosphotransferase, EC 2.7.1.40
   Phosphoenolpyruvate + H+ + dADP <-> Pyruvate + dATP  (cytosol)
   Genes: fto:X557_05950

4. GTP:pyruvate 2-O-phosphotransferase, EC 2.7.1.40
   GDP + Phosphoenolpyruvate + H+ <-> Pyruvate + GTP  (cytosol)
   Genes: fto:X557_05950

5. dATP:pyruvate O2-phosphotransferase, EC 2.7.1.40
   Phosphoenolpyruvate + H+ + dGDP <-> Pyruvate + dGTP  (cytosol)
   Genes: fto:X557_05950

6. dGTP triphosphohydrolase, EC 3.1.5.1
   H2O + dGTP <-> Deoxyguanosine + Triphosphate + H+  (cytosol)
   Genes: ftl:FTL_1503

7. 2'-Deoxyguanosine 5'-triphosphate diphosphohydrolase, EC 3.6.1.-, 3.6.1.19
   H2O + dGTP -> dGMP + PPi + 2 H+  (cytosol)
   Genes: cst:CLOST_0588 or ftw:FTW_0367 or pbq:C3V37_07720

8. Dgmp Phosphotransferase, EC 2.7.4.12, 2.7.4.8
   ATP + H+ + dGMP <-> ADP + dGDP  (cytosol)
   Genes: ftl:FTL_1391

9. Dgdp Phosphotransferase, EC 2.7.4.6
   ATP + dGDP <-> ADP + dGTP  (cytosol)
   Genes: ftl:FTL_1310

10. 2'-Deoxyguanosine 5'-diphosphate:oxidized-thioredoxin, EC 1.17.4.1
   GDP + trdrd <-> H2O + dGDP + trdox  (cytosol)
   Genes: wpi:WP0020 or fto:X557_05145

11. 2'-Deoxyadenosine 5'-diphosphate:oxidized-thioredoxin, EC 1.17.4.1
   ADP + trdrd <-> H2O + dADP + trdox  (cytosol)
   Genes: wpi:WP0020 or fto:X557_05145

12. Adenylokinase, EC 2.7.4.3
   ATP + AMP + H+ <-> 2 ADP  (cytosol)
   Genes: ftu:FTT_1161 or hbu:Hbut_1324

13. Deoxyadenosine 5'-Triphosphate:Dna Deoxynucleotidyltransferase (Dna-Directed), EC 2.7.7.7
   PPi -> dATP  (cytosol)
   Genes: ftl:FTL_1003 or rub:GBA63_17730 or gen:GM3709_1375 or csh:Closa_3063 or psyg:AK825_04560 or sti:Sthe_0940 or fto:X557_08570 or sma:SAVERM_2004 or mesp:C1M53_11155 or ftu:FTT_0002 or mpn:MPN034 or fto:X557_08250 or ftw:FTW_1901 or ftl:FTL_0209 or ftl:FTL_0472 or ftl:FTL_1898

14. Deoxyguanosine 5'-Triphosphate:Dna Deoxynucleotidyltransferase (Dna-Directed), EC 2.7.7.7
   PPi -> dGTP  (cytosol)
   Genes: ftl:FTL_1003 or rub:GBA63_17730 or gen:GM3709_1375 or csh:Closa_3063 or psyg:AK825_04560 or sti:Sthe_0940 or fto:X557_08570 or sma:SAVERM_2004 or mesp:C1M53_11155 or ftu:FTT_0002 or mpn:MPN034 or fto:X557_08250 or ftw:FTW_1901 or ftl:FTL_0209 or ftl:FTL_0472 or ftl:FTL_1898

15. Sulfate Adenylyltransferase, EC 2.7.7.4
   APS + PPi -> ATP + Sulfate  (cytosol)
   Genes: arn:CGK93_17580 or brk:CWS35_01960 or gbm:Gbem_1629 or ftl:FTL_1035 or bja:bll1475 or pmob:HG718_01310 or hna:Hneap_1498 or ftl:FTL_1034

16. Adenylylsulfate Kinase, EC 2.7.1.25
   ATP + APS <-> 3-phosphoadenylylsulfate + ADP + H+  (cytosol)
   Genes: ftl:FTL_1036 or brk:CWS35_01960 or bja:bll1475 or pmob:HG718_01310

17. 3.6.4.9-RXN, EC 3.6.1.15, 3.6.1.3, 3.6.1.5
   H2O + ATP -> ADP + Phosphate + H+  (cytosol)
   Genes: ges:VT84_08615 or bvo:Pan97_47360 or cthd:CDO33_11130 or cfm:BJL90_02685 or oci:FEZ18_08755 or aaxa:NCTC10138_00241

18. Phosphoribosylaminoimidazole-Succinocarboxamide Synthetase, EC 6.3.2.6
   5'-Phosphoribosyl-4-carboxy-5-aminoimidazole + ATP + L-Aspartate -> SAICAR + ADP + Phosphate + 2 H+  (cytosol)
   Genes: fto:X557_02105

19. 6-N-(1,2-Dicarboxyethyl)Amp Amp-Lyase, EC 4.3.2.2
   SAICAR <-> AICAR + Fumarate  (cytosol)
   Genes: ftu:FTT_0015 or ftn:FTN_1694

20. 6-N-(1,2-dicarboxyethyl)AMP AMP-lyase, EC 4.3.2.2
   Adenylosuccinate <-> AMP + Fumarate  (cytosol)
   Genes: ftu:FTT_0015 or ftn:FTN_1694

21. 10-Formyltetrahydrofolate:5'-phosphoribosyl-5-amino-4-, EC 2.1.2.3
   10-Formyltetrahydrofolate + AICAR <-> FAICAR + Tetrahydrofolate  (cytosol)
   Genes: fto:X557_09865

22. Phosphoribosylglycinamide Formyltransferase, EC 2.1.2.2
   10-Formyltetrahydrofolate + GAR <-> H+ + Tetrahydrofolate + N-Formyl-GAR  (cytosol)
   Genes: ftl:FTL_0092 or ftu:FTT_0895

23. Phosphoribosylformylglycinamidine Synthase, EC 6.3.5.3
   N-Formyl-GAR + H2O + ATP + L-Glutamine -> 5'-Phosphoribosylformylglycinamidine + ADP + Phosphate + L-Glutamate + H+  (cytosol)
   Genes: ftw:FTW_0078

24. Phosphoribosylformylglycinamidine Cyclo-Ligase, EC 6.3.3.1
   ATP + 5'-Phosphoribosylformylglycinamidine <-> ADP + Phosphate + H+ + AIR  (cytosol)
   Genes: ftu:FTT_0893

25. 5-Amino-1-(5-Phospho-D-Ribosyl)Imidazole:Carbon-Dioxide Ligase (Adp-Forming), EC 6.3.4.18
   AIR + ATP + H2CO3 -> 5-phosphoribosyl-5-carboxyaminoimidazole + ADP + Phosphate + 2 H+  (cytosol)
   Genes: ftu:FTT_0897

26. IMP 1,2-hydrolase (decyclizing), EC 2.1.2.3, 3.5.4.10
   FAICAR -> H2O + IMP  (cytosol)
   Genes: fto:X557_09865

27. ADENYLOSUCCINATE-SYNTHASE-RXN, EC 6.3.4.4
   IMP + GTP + L-Aspartate -> Phosphate + GDP + 2 H+ + Adenylosuccinate  (cytosol)
   Genes: ftw:FTW_1884

28. IMP dehydrogenase, EC 1.1.1.205
   H2O + NAD + IMP <-> NADH + H+ + XMP  (cytosol)
   Genes: ftl:FTL_1478

29. Gmp Synthetase, EC 6.3.4.1, 6.3.5.2
   ATP + NH3 + XMP -> PPi + AMP + 3 H+ + GMP  (cytosol)
   Genes: fth:FTH_1046 or ftu:FTT_0909

30. Guanylate Kinase, EC 2.7.4.8
   ATP + H+ + GMP <-> ADP + GDP  (cytosol)
   Genes: ftl:FTL_1391

31. GMP synthase, EC 6.3.5.2
   H2O + ATP + L-Glutamine + XMP -> PPi + AMP + L-Glutamate + 3 H+ + GMP  (cytosol)
   Genes: fth:FTH_1046 or ftu:FTT_0909

32. Amp Phosphoribohydrolase, EC 3.2.2.4
   H2O + AMP <-> Adenine + alpha-D-Ribose 5-phosphate  (cytosol)
   Genes: prr:AT705_21860

33. ADENPRIBOSYLTRAN-RXN, EC 2.4.2.7, 2.4.2.8
   PRPP + Adenine -> PPi + AMP + H+  (cytosol)
   Genes: fto:X557_09190 or ftu:FTT_0205 or syf:Synpcc7942_2454

34. Adenine aminohydrolase, EC 3.5.4.2
   H2O + H+ + Adenine <-> HYXN + NH3  (cytosol)
   Genes: ftw:FTW_0833

35. Hypoxanthine Phosphoribosyltransferase, EC 2.4.2.8
   PRPP + HYXN -> PPi + H+ + IMP  (cytosol)
   Genes: ftu:FTT_0205

36. Inosine:Phosphate Alpha-D-Ribosyltransferase, EC 2.4.2.1, 2.4.2.15
   HYXN + Ribose 1-phosphate -> Phosphate + Inosine  (cytosol)
   Genes: ftw:FTW_1473

37. Adenosine Deaminase, EC 3.5.4.4
   Adenosine + H2O + H+ <-> Inosine + NH3  (cytosol)
   Genes: fts:F92_07740 or ftn:FTN_0695 or ftu:FTT_0939c or ftq:RO31_1722

38. Deoxyinosine:orthophosphate ribosyltransferase, EC 2.4.2.1, 2.4.2.4
   HYXN + deoxyribose-1-phosphate -> Phosphate + Deoxyinosine  (cytosol)
   Genes: ftw:FTW_1473

39. Deoxyadenosine Aminohydrolase, EC 3.5.4.4
   Deoxyadenosine + H2O + H+ <-> Deoxyinosine + NH3  (cytosol)
   Genes: fts:F92_07740 or ftn:FTN_0695 or ftu:FTT_0939c or ftq:RO31_1722

40. Purine Nucleoside Phosphorylase, EC 2.4.2.1
   Phosphate + Adenosine <-> Adenine + Ribose 1-phosphate  (cytosol)
   Genes: ftw:FTW_1473

41. Deoxyadenosine:orthophosphate ribosyltransferase, EC 2.4.2.1
   Adenine + deoxyribose-1-phosphate -> Phosphate + Deoxyadenosine  (cytosol)
   Genes: ftw:FTW_1473

42. Xanthosine:Orthophosphate Ribosyltransferase, EC 2.4.2.-, 2.4.2.1
   XAN + Ribose 1-phosphate -> Xanthosine + Phosphate  (cytosol)
   Genes: ftw:FTW_1473

43. Purine Nucleoside Phosphorylase, EC 2.4.2.1, 2.4.2.15
   Guanine + Ribose 1-phosphate -> Guanosine + Phosphate  (cytosol)
   Genes: ftw:FTW_1473

44. AMP polynucleotidylexotransferase, EC 2.7.7.19, 2.7.7.48, 2.7.7.6
   PPi -> ATP  (cytosol)
   Genes: ftl:FTL_1743 or fto:X557_03285 or fto:X557_01375 or ftu:FTT_0350 or fto:X557_08990 or ftu:FTT_0703 or coo:CCU_27490

45. Gtp:Rna Guanylyltransferase (Dna-Directed), EC 2.7.7.48, 2.7.7.6
   PPi -> GTP  (cytosol)
   Genes: ftl:FTL_1743 or fto:X557_03285 or fto:X557_01375 or ftu:FTT_0350 or fto:X557_08990 or ftu:FTT_0703 or coo:CCU_27490

46. Glutamine Ribosylpyrophosphate 5-Phosphate Amidotransferase, EC 2.4.2.14
   H2O + L-Glutamine + PRPP -> PPi + L-Glutamate + H+ + 5-Phosphoribosylamine  (cytosol)
   Genes: fth:FTH_1790

47. Phosphoribosylglycinamide Synthetase, EC 6.3.4.13
   5-Phosphoribosylamine + ATP + Glycine -> GAR + ADP + Phosphate + H+  (cytosol)
   Genes: fto:X557_02105

48. Diphosphate 5-Phospho-Alpha-D-Ribosyltransferase, EC 2.4.2.22, 2.4.2.7, 2.4.2.8
   Guanine + PRPP -> GMP + PPi + H+  (cytosol)
   Genes: fto:X557_09190 or ftu:FTT_0205 or syf:Synpcc7942_2454

49. 1-(5'-Phosphoribosyl)-5-Amino-4-Imidazolecarboxamide:Pyrophosphate Phosphoribosyltransferase, EC 2.4.2.7
   5-Amino-4-imidazolecarboxyamide + PRPP -> AICAR + PPi + H+  (cytosol)
   Genes: fto:X557_09190 or syf:Synpcc7942_2454

50. Polyribonucleotide:Phosphate Guanylyltransferase, EC 2.7.7.8
   Phosphate -> GDP  (cytosol)
   Genes: fto:X557_07920

51. Polyribonucleotide:Phosphate Adenylyltransferase, EC 2.7.7.8
   Phosphate -> ADP  (cytosol)
   Genes: fto:X557_07920

52. GTP diphosphohydrolase (diphosphate-forming), EC 3.6.1.19, 3.6.1.8
   H2O + GTP -> PPi + 2 H+ + GMP  (cytosol)
   Genes: cst:CLOST_0588 or ftw:FTW_0367 or pbq:C3V37_07720

53. ATP:IDP phosphotransferase, EC 2.7.4.6
   ATP + IDP <-> ADP + ITP  (cytosol)
   Genes: ftl:FTL_1310

54. Inosine 5'-triphosphate pyrophosphohydrolase, EC 3.6.1.-, 3.6.1.19, 3.6.1.8
   H2O + ITP -> PPi + 2 H+ + IMP  (cytosol)
   Genes: cst:CLOST_0588 or ftw:FTW_0367 or pbq:C3V37_07720

55. ATP:ADP phosphatransferase
   ->
   Genes: ftl:FTL_1310 Closed in the default model.

56. Gdp Phosphotransferase, EC 2.7.4.6
   ATP + GDP <-> ADP + GTP  (cytosol)
   Genes: ftl:FTL_1310

57. Atp:Didp Phosphotransferase, EC 2.7.4.6
   dIDP + ATP <-> dITP + ADP  (cytosol)
   Genes: ftl:FTL_1310

58. 2'-Deoxyinosine-5'-triphosphate pyrophosphohydrolase, EC 3.6.1.-, 3.6.1.19
   dITP + H2O -> dIMP + PPi + 2 H+  (cytosol)
   Genes: cst:CLOST_0588 or ftw:FTW_0367 or pbq:C3V37_07720

59. Adenylate Cyclase, Nucleus, EC 4.6.1.1
   ATP -> cAMP + PPi + H+  (cytosol)
   Genes: emx:FKV68_21460 or bof:FQV39_14950

60. Guanylate Cyclase, Nucleus, EC 4.6.1.1, 4.6.1.2
   GTP -> cGMP + PPi + H+  (cytosol)
   Genes: emx:FKV68_21460 or bof:FQV39_14950

61. Gtp Diphosphokinase, EC 2.7.6.5
   ATP + GTP <-> AMP + 2 H+ + Guanosine 5'-triphosphate,3'-diphosphate  (cytosol)
   Genes: ftl:FTL_1413 or fth:FTH_0284

62. Guanosine-5'-Triphosphate,3'-Diphosphate Pyrophosphatase, EC 3.6.1.11, 3.6.1.40
   Guanosine 5'-triphosphate,3'-diphosphate + H2O -> Guanosine 3',5'-bis(diphosphate) + Phosphate + H+  (cytosol)
   Genes: tid:Thein_0147 or ftl:FTL_0612

63. Guanosine-3',5'-bis(diphosphate) 3'-pyrophosphohydrolase, EC 3.1.7.2
   H2O + Guanosine 3',5'-bis(diphosphate) -> PPi + GDP  (cytosol)
   Genes: ftl:FTL_1413

64. 5-carboxyamino-1-(5-phospho-D-ribosyl)imidazole carboxymutase, EC 5.4.99.18
   5'-Phosphoribosyl-4-carboxy-5-aminoimidazole -> 5-phosphoribosyl-5-carboxyaminoimidazole + H+  (cytosol)
   Genes: fto:X557_02115

65. P1,P4-Bis(5'-nucleosyl)-tetraphosphate nucleotidohydrolase, EC 3.6.1.17
   XppppX + H2O -> H+ + XMP + XTP  (cytosol)
   Genes: bdc:DOE51_10590

66. XTP pyrophosphohydrolase, EC 3.6.1.-, 3.6.1.19, 3.6.1.66
   XTP + H2O -> XMP + PPi + 2 H+  (cytosol)
   Genes: cst:CLOST_0588 or ftw:FTW_0367 or pbq:C3V37_07720

67. Bis(5'-Nucleosyl)-Tetraphosphatase (Asymmetrical), EC 3.6.1.17
   GppppG + H2O -> GTP + H+ + GMP  (cytosol)
   Genes: bdc:DOE51_10590

68. Xmp:Pyrophosphate Phosphoribosyltransferase, EC 2.4.2.22, 2.4.2.8
   XAN + PRPP -> PPi + H+ + XMP  (cytosol)
   Genes: ftu:FTT_0205

69. APS:ATP adenylyltransferase, EC 2.7.7.53
   ATP + APS -> Sulfate + H+ + AppppA  (cytosol)
   Genes: tlt:OCC_09334

70. Bis(5'-Nucleosyl)-Tetraphosphatase (Symmetrical), EC 3.6.1.41
   AppppA + H2O <-> 2 ADP  (cytosol)
   Genes: ftu:FTT_0470

71. P1,P4-Bis(5'-Adenosyl)-Tetraphosphate Adenylohydrolase, EC 3.6.1.17, 3.6.1.61
   H2O + AppppA <-> ATP + AMP + H+  (cytosol)
   Genes: bdc:DOE51_10590

72. ADP:ATP adenylyltransferase, EC 2.7.7.53
   ATP + ADP -> Phosphate + H+ + AppppA  (cytosol)
   Genes: tlt:OCC_09334

73. Deoxyguanosine:orthophosphate ribosyltransferase, EC 2.4.2.1, 2.4.2.4
   Guanine + deoxyribose-1-phosphate -> Phosphate + Deoxyguanosine  (cytosol)
   Genes: ftw:FTW_1473

Genes: ftu:FTT_1161, hbu:Hbut_1324, ftl:FTL_1003, rub:GBA63_17730, gen:GM3709_1375, csh:Closa_3063, psyg:AK825_04560, sti:Sthe_0940, fto:X557_08570, sma:SAVERM_2004, mesp:C1M53_11155, ftu:FTT_0002, mpn:MPN034, fto:X557_08250, ftw:FTW_1901, ftl:FTL_0209, ftl:FTL_0472, ftl:FTL_1898, arn:CGK93_17580, brk:CWS35_01960, gbm:Gbem_1629, ftl:FTL_1035, bja:bll1475, pmob:HG718_01310, hna:Hneap_1498, ftl:FTL_1034, ftu:FTT_0470, ftl:FTL_1036, ges:VT84_08615, bvo:Pan97_47360, cthd:CDO33_11130, cfm:BJL90_02685, oci:FEZ18_08755, aaxa:NCTC10138_00241, tid:Thein_0147, ftl:FTL_0612, fto:X557_02105, prr:AT705_21860, ftu:FTT_0015, ftn:FTN_1694, ftl:FTL_1743, fto:X557_03285, fto:X557_01375, ftu:FTT_0350, fto:X557_08990, ftu:FTT_0703, coo:CCU_27490, ftl:FTL_1503, ftw:FTW_0078, fth:FTH_1790, fto:X557_09190, ftu:FTT_0205, syf:Synpcc7942_2454, ftw:FTW_1884, ftw:FTW_0833, fto:X557_07920, cst:CLOST_0588, ftw:FTW_0367, pbq:C3V37_07720, ftl:FTL_1310, emx:FKV68_21460, bof:FQV39_14950, fth:FTH_1046, ftu:FTT_0909, ftl:FTL_0092, ftu:FTT_0895, fts:F92_07740, ftn:FTN_0695, ftu:FTT_0939c, ftq:RO31_1722, ftl:FTL_1391, wpi:WP0020, fto:X557_05145, ftl:FTL_1413, fth:FTH_0284, fto:X557_09865, fto:X557_02115, bdc:DOE51_10590, ftu:FTT_0897, tlt:OCC_09334, ftl:FTL_1478, ftw:FTW_1473, fto:X557_05950, ftu:FTT_0893